One subsystem of iOpol (iAMB-RWTH-Aachen/Opol-GSMM), a genome-scale metabolic model of an organism or community that the file does not name: 13 reactions and 9 genes.
The model file names no subsystems; reactions are grouped by the subsystem or pathway that their identifiers have in BiGG, VMH, KEGG or MetaCyc, so a group may be only a fragment of its pathway.

reaction | equation | compartment | EC | gene rule | PMID
L-aminoadipate-semialdehyde dehydrogenase (NADH) | ATP + H+ + NADH + L-2-Aminoadipate => Diphosphate + AMP + NAD+ + L-2-Aminoadipate 6-semialdehyde | cytosol | 1.2.1.31 | OGAPODRAFT_15468 | -
saccharopine dehydrogenase (NADP, L-glutamate forming) | H+ + NADPH + L-Glutamate + L-2-Aminoadipate 6-semialdehyde <=> H2O + NADP + L-Saccharopine | cytosol | 1.5.1.10 | OGAPODRAFT_77849 | -
saccharopine dehydrogenase (NAD, L-lysine forming) | H2O + NAD+ + L-Saccharopine <=> H+ + NADH + 2-Oxoglutarate + L-Lysine | cytosol | 1.5.1.7 | OGAPODRAFT_103592 | -
L-aminoadipate-semialdehyde dehydrogenase (NADPH) | ATP + H+ + NADPH + L-2-Aminoadipate => Diphosphate + AMP + NADP + L-2-Aminoadipate 6-semialdehyde | cytosol | 1.2.1.31 | OGAPODRAFT_15468 | -
L-allo-threonine dehydrogenase | NADP + L-Allo-threonine <=> H+ + NADPH + L-2-Amino-3-oxobutanoate | cytosol | 1.1.1.381 | OGAPODRAFT_16782 | -
L-2-amino-3-oxobutanoate decarboxylation (spontaneous) | H+ + L-2-Amino-3-oxobutanoate => CO2 + Aminoacetone | cytosol | 1.1.1.381 | - | -
L-threonine deaminase, mitochondrial | L-Threonine => 2-Oxobutanoate + Ammonium | mitochondrion | 4.3.1.19 | OGAPODRAFT_15860 | -
homoserine kinase | ATP + L-Homoserine => ADP + H+ + O-Phospho-L-homoserine | cytosol | 2.7.1.39 | OGAPODRAFT_74411 | -
threonine synthase | H2O + O-Phospho-L-homoserine => Phosphate + L-Threonine | cytosol | 4.2.3.1 | OGAPODRAFT_15166 | -
2-methylcitrate dehydratase, mitochondrial | Homocitrate <=> H2O + But-1-ene-1,2,4-tricarboxylate | mitochondrion | 4.2.1.36 | OGAPODRAFT_91171 | -
homoacontinate hydratase, mitochondrial | H2O + But-1-ene-1,2,4-tricarboxylate <=> Homoisocitrate | mitochondrion | 4.2.1.36 | OGAPODRAFT_91171 | -
homoisocitrate dehydrogenase | NAD+ + Homoisocitrate <=> H+ + NADH + Oxaloglutarate | mitochondrion | 1.1.1.155 | OGAPODRAFT_95351 | -
non-enzymatic reaction | H+ + Oxaloglutarate <=> CO2 + 2-Oxoadipate | mitochondrion | 1.1.1.286, 1.1.1.87 | - | -

Subsystem: Threonine and Lysine Metabolism